AGORA2 Staphylococcus epidermidis NIH04008: Fatty acid oxidation
Organism: Staphylococcus epidermidis NIH04008
22 reactions and 16 genes.

- Acetyl-CoA + Butanoyl-CoA <=> 3-Oxohexanoyl-CoA + Coenzyme A in the cytosol. acetyl-CoA C-acyltransferase (butanoyl-CoA) (r) (EC 2.3.1.16), encoded by (HMPREF9972_RS06295 or HMPREF9972_RS10410) or (HMPREF9972_RS06295 or HMPREF9972_RS10410 or WP_002484642.1).
- Acetyl-CoA + Hexanoyl-CoA (n-C6:0CoA) <=> 3-Oxooctanoyl-CoA + Coenzyme A in the cytosol. acetyl-CoA C-acyltransferase (hexanoyl-CoA) (r) (EC 2.3.1.16), encoded by HMPREF9972_RS06295 or HMPREF9972_RS10410.
- Acetyl-CoA + Octanoyl-CoA (n-C8:0CoA) <=> 3-Oxodecanoyl-CoA + Coenzyme A in the cytosol. acetyl-CoA C-acyltransferase (octanoyl-CoA) (r) (EC 2.3.1.16), encoded by HMPREF9972_RS06295 or HMPREF9972_RS10410.
- Acetyl-CoA + Decanoyl-CoA (n-C10:0CoA) <=> 3-Oxododecanoyl-CoA + Coenzyme A in the cytosol. acetyl-CoA C-acyltransferase (decanoyl-CoA) (r) (EC 2.3.1.16), encoded by HMPREF9972_RS10410 or HMPREF9972_RS06295.
- Acetyl-CoA + Dodecanoyl-CoA (n-C12:0CoA) <=> 3-Oxotetradecanoyl-CoA + Coenzyme A in the cytosol. acetyl-CoA C-acyltransferase (dodecanoyl-CoA) (r) (EC 2.3.1.16), encoded by HMPREF9972_RS10410 or HMPREF9972_RS06295.
- Acetyl-CoA + Tetradecanoyl-CoA (n-C14:0CoA) <=> 3-oxopalmitoyl-CoA(4-) + Coenzyme A in the cytosol. acetyl-CoA C-acyltransferase (tetradecanoyl-CoA) (r) (EC 2.3.1.16), encoded by HMPREF9972_RS10410 or HMPREF9972_RS06295.
- Water + O-Acylcarnitine <=> R total + L-Carnitine + proton in the cytosol. O-Acylcarnitine acylhydrolase, encoded by HMPREF9972_RS12685.
- Acetyl-CoA + ATP + Bicarbonate => ADP + proton + Malonyl-CoA + hydrogenphosphate in the cytosol. Acetyl Coenzyme A Carboxylase (EC 6.4.1.2), encoded by HMPREF9972_RS09255 or HMPREF9972_RS09260.
- acyl carrier protein + Malonyl-CoA <=> Coenzyme A + Malonyl-[acyl-carrier protein] in the cytosol. Malonyl Coenzyme A-Acp Transacylase (EC 2.3.1.85), encoded by HMPREF9972_RS06780 or WP_002469385.1.
- acyl carrier protein + Acetyl-CoA <=> Acetyl-ACP + Coenzyme A in the cytosol. Acetyl Coenzyme A Acp Transacylase (EC 2.3.1.38), encoded by HMPREF9972_RS00605 and HMPREF9972_RS00610.
- Water + Palmitoyl-CoA (n-C16:0CoA) => Coenzyme A + proton + Hexadecanoate (n-C16:0) in the cytosol. fatty-acid-CoA thioesterase (hexadecanoate) (EC 3.1.2.2, 3.1.2.22), encoded by WP_001831194.1.
- Water + Stearoyl-CoA (n-C18:0CoA) => Coenzyme A + proton + octadecanoate (n-C18:0) in the cytosol. fatty-acid-CoA thioesterase (octadecanoate) (EC 3.1.2.2), encoded by WP_001831194.1.
- Water + Octadecenoyl-CoA (n-C18:1CoA) => Coenzyme A + proton + octadecenoate (n-C18:1) in the cytosol. fatty-acid-CoA thioesterase (octadecenoate), encoded by WP_001831194.1.
- (S)-3-Hydroxyacyl-CoA + Nicotinamide adenine dinucleotide <=> 3-Oxoacyl-CoA + proton + Nicotinamide adenine dinucleotide - reduced in the cytosol. (3S)-3-Hydroxyacyl-CoA:NAD+ oxidoreductase, encoded by HMPREF9972_RS10970 or EQW00_RS03020 [WP_002438397.1] or HMPREF9972_RS05335.
- Water + alpha-Linolenoyl-CoA => Coenzyme A + proton + alpha-linolenate in the cytosol. Palmitoyl Coenzyme A Hydrolase (EC 3.1.2.2), encoded by WP_001831194.1.
- Water + timnodonyl coenzyme A => Coenzyme A + proton + timnodonic acid C20:5, n-3 in the cytosol. Palmitoyl Coenzyme A Hydrolase (EC 3.1.2.2), encoded by WP_001831194.1.
- cervonyl coenzyme A + Water => Coenzyme A + cervonic acid, C22:6 n-3 + proton in the cytosol. Palmitoyl Coenzyme A Hydrolase (EC 3.1.2.2), encoded by WP_001831194.1.
- Water + linoleic coenzyme A => Coenzyme A + proton + linoleate in the cytosol. Palmitoyl Coenzyme A Hydrolase (EC 3.1.2.2), encoded by WP_001831194.1.
- Water + gamma-linolenoyl-CoA(4-) => Coenzyme A + proton + gamma-linolenate in the cytosol. Palmitoyl Coenzyme A Hydrolase (EC 3.1.2.2), encoded by WP_001831194.1.
- dihomo-gamma-linolenyl coenzyme A + Water => Coenzyme A + dihomo-gamma-linolenic acid (n-6) + proton in the cytosol. Palmitoyl Coenzyme A Hydrolase (EC 3.1.2.2), encoded by WP_001831194.1.
- arachidonoyl-CoA(4-) + Water => arachidonate + Coenzyme A + proton in the cytosol. Palmitoyl Coenzyme A Hydrolase (EC 3.1.2.2), encoded by WP_001831194.1.
- O2 + Palmitoyl-CoA (n-C16:0CoA) + All-trans-Retinol => Retinyl Palmitate + Coenzyme A + Water in the cytosol. Palmitoyl-CoA:retinol O-acyltransferase, encoded by HMPREF9972_RS13055 or pta [WP_001832032.1].

Genes: HMPREF9972_RS06295, HMPREF9972_RS10410, WP_002484642.1, HMPREF9972_RS12685, HMPREF9972_RS09255, HMPREF9972_RS09260, HMPREF9972_RS00605, HMPREF9972_RS00610, WP_001831194.1, HMPREF9972_RS10970, EQW00_RS03020, HMPREF9972_RS05335, HMPREF9972_RS06780, WP_002469385.1, HMPREF9972_RS13055, pta